Latilactobacillus_sakei_ELA214391_testmultiplegenomes (TheMEMOLab/SalmonMicrobialGenomeAtlas_SMGA): Pyruvate metabolism
Organism: Latilactobacillus sakei
17 reactions and 25 genes.

- Acetaldehyde + CoA + NAD+ <=> Acetyl-CoA + H+ + NADH in the cytosol. acetaldehyde dehydrogenase (acetylating) (EC 1.2.1.10), encoded by (Latilactobacillus_sakei_ELA214391__testmultiplegenomes.RAST.CDS.1818 or Latilactobacillus_sakei_ELA214391__testmultiplegenomes.RAST.CDS.570 or Latilactobacillus_sakei_ELA214391__testmultiplegenomes.RAST.CDS.293 or Latilactobacillus_sakei_ELA214391__testmultiplegenomes.RAST.CDS.985 or Latilactobacillus_sakei_ELA214391__testmultiplegenomes.RAST.CDS.409) or Latilactobacillus_sakei_ELA214391__testmultiplegenomes.RAST.CDS.409.
- Acetyl-CoA + Carboxybiotin-carboxyl-carrier protein => Holocarboxylase (biotin covalent bound to Lys residue of apoC) + Malonyl-CoA in the cytosol. Acetyl-CoA:carbon-dioxide ligase (ADP-forming), encoded by Latilactobacillus_sakei_ELA214391__testmultiplegenomes.RAST.CDS.888 and Latilactobacillus_sakei_ELA214391__testmultiplegenomes.RAST.CDS.889.
- Acetyl-CoA + phosphate <=> Acetyl phosphate + CoA in the cytosol. phosphotransacetylase (EC 2.3.1.8), encoded by Latilactobacillus_sakei_ELA214391__testmultiplegenomes.RAST.CDS.1454.
- Acetate + ATP <=> Acetyl phosphate + ADP in the cytosol. acetate kinase (EC 2.7.2.1, 2.7.2.15), encoded by Latilactobacillus_sakei_ELA214391__testmultiplegenomes.RAST.CDS.1408 or Latilactobacillus_sakei_ELA214391__testmultiplegenomes.RAST.CDS.1780 or Latilactobacillus_sakei_ELA214391__testmultiplegenomes.RAST.CDS.207.
- Acetyl phosphate + H2O => Acetate + H+ + phosphate in the cytosol. acylphosphatase (2) (EC 3.6.1.7), encoded by Latilactobacillus_sakei_ELA214391__testmultiplegenomes.RAST.CDS.1491.
- D-Glyceraldehyde + H+ + NADH <=> Glycerol + NAD+ in the cytosol. alcohol dehydrogenase (glycerol) (EC 1.1.1.21, 1.1.1.72), encoded by Latilactobacillus_sakei_ELA214391__testmultiplegenomes.RAST.CDS.570 or Latilactobacillus_sakei_ELA214391__testmultiplegenomes.RAST.CDS.1818 or Latilactobacillus_sakei_ELA214391__testmultiplegenomes.RAST.CDS.293 or Latilactobacillus_sakei_ELA214391__testmultiplegenomes.RAST.CDS.985 or Latilactobacillus_sakei_ELA214391__testmultiplegenomes.RAST.CDS.409.
- H+ + NADH + Propanal <=> NAD+ + 1-Propanol in the cytosol. alcohol dehydrogenase Propanal, encoded by Latilactobacillus_sakei_ELA214391__testmultiplegenomes.RAST.CDS.409 or Latilactobacillus_sakei_ELA214391__testmultiplegenomes.RAST.CDS.570 or Latilactobacillus_sakei_ELA214391__testmultiplegenomes.RAST.CDS.1818 or Latilactobacillus_sakei_ELA214391__testmultiplegenomes.RAST.CDS.293 or Latilactobacillus_sakei_ELA214391__testmultiplegenomes.RAST.CDS.985.
- glycerone + Phosphoenolpyruvate => Dihydroxyacetone phosphate + Pyruvate in the cytosol. Dihydroxyacetone phosphotransferase (EC 2.7.1.121), encoded by Latilactobacillus_sakei_ELA214391__testmultiplegenomes.RAST.CDS.1573.
- Dihydroxyacetone phosphate => methylglyoxal + phosphate in the cytosol. Methylglyoxal Synthase (EC 4.2.3.3), encoded by Latilactobacillus_sakei_ELA214391__testmultiplegenomes.RAST.CDS.1212.
- 2-Oxobutanoate + H+ + Pyruvate => (S)-2-Aceto-2-hydroxybutanoate + CO2 in the cytosol. 2-aceto-2-hydroxybutanoate synthase (EC 2.2.1.6), encoded by Latilactobacillus_sakei_ELA214391__testmultiplegenomes.RAST.CDS.1041.
- D-lactate + NAD+ <=> H+ + NADH + Pyruvate in the cytosol. D-Lactate Dehydrogenase (EC 1.1.1.28), encoded by Latilactobacillus_sakei_ELA214391__testmultiplegenomes.RAST.CDS.1306.
- CoA + NAD+ + Pyruvate => Acetyl-CoA + CO2 + NADH in the cytosol. pyruvate dehydrogenase (EC 1.2.1, 1.2.1.51, 1.2.4.1), encoded by Latilactobacillus_sakei_ELA214391__testmultiplegenomes.RAST.CDS.1139 or Latilactobacillus_sakei_ELA214391__testmultiplegenomes.RAST.CDS.1138 or Latilactobacillus_sakei_ELA214391__testmultiplegenomes.RAST.CDS.1136 or Latilactobacillus_sakei_ELA214391__testmultiplegenomes.RAST.CDS.1137.
- CoA + Pyruvate => Acetyl-CoA + Formate in the cytosol. pyruvate formate lyase (EC 2.3.1.54), encoded by Latilactobacillus_sakei_ELA214391__testmultiplegenomes.RAST.CDS.1033.
- H+ + O2 + phosphate + Pyruvate => Acetyl phosphate + CO2 + Hydrogen peroxide in the cytosol. pyruvate oxidase, encoded by Latilactobacillus_sakei_ELA214391__testmultiplegenomes.RAST.CDS.1242 or Latilactobacillus_sakei_ELA214391__testmultiplegenomes.RAST.CDS.1949.
- D-lactate + Ubiquinone-8 => Pyruvate + Ubiquinol-8 in the cytosol. D-lactate dehydrogenase, encoded by Latilactobacillus_sakei_ELA214391__testmultiplegenomes.RAST.CDS.1306.
- L-lactate + Ubiquinone-8 => Pyruvate + Ubiquinol-8 in the cytosol. L-Lactate dehydrogenase (ubiquinone) (EC 1.1.2.3), encoded by Latilactobacillus_sakei_ELA214391__testmultiplegenomes.RAST.CDS.474 or Latilactobacillus_sakei_ELA214391__testmultiplegenomes.RAST.CDS.1723.
- L-lactate + Menaquinone 8 => Menaquinol 8 + Pyruvate in the cytosol. L-Lactate dehydrogenase (menaquinone) (EC 1.1.2.3), encoded by Latilactobacillus_sakei_ELA214391__testmultiplegenomes.RAST.CDS.1723 or Latilactobacillus_sakei_ELA214391__testmultiplegenomes.RAST.CDS.474.